One subsystem of 2420310.3 (emmamglass/Bacterial_Pathogens_GENRE_Database), a genome-scale metabolic model of Streptococcus sp. FDAARGOS_522: 8 reactions and 4 genes.
The model file names no subsystems; reactions are grouped by the subsystem or pathway that their identifiers have in BiGG, VMH, KEGG or MetaCyc, so a group may be only a fragment of its pathway.
The model names genes by KEGG entries, such as seq:SZO_15360. These are probably homologs, not this organism's own genes.

1. 4-isopropenyl-7-methyloxepan-2-one lactonohydrolase, EC 3.1.1.83
   (4S,7R)-4-Isopropenyl-7-methyl-2-oxo-oxepanone + H2O → (3S)-6-Hydroxy-3-isopropenyl-heptanoate + H+  (cytosol)
   Genes: seq:SZO_15360 or lmoi:VV02_16325

2. Monoterpene Epsilon-Lactone Hydrolase, EC 3.1.1.83
   (3S,6S)-6-Isopropenyl-3-methyl-2-oxo-oxepanone → (5S)-6-Hydroxy-5-isopropenyl-2-methylhexanoate  (cytosol)
   Genes: seq:SZO_15360 or lmoi:VV02_16325

3. Monoterpene Epsilon-Lactone Hydrolase, EC 3.1.1.83
   (4R,7R)-4-Isopropenyl-7-methyl-2-oxo-oxepanone → (3R)-6-Hydroxy-3-isopropenyl-heptanoate  (cytosol)
   Genes: seq:SZO_15360 or lmoi:VV02_16325

4. Isopropenylmethyloxepan-2-One Lactonohydrolase, EC 3.1.1.83
   (3S,6R)-6-Isopropenyl-3-methyl-2-oxo-oxepanone → (5R)-6-Hydroxy-5-isopropenyl-2-methylhexanoate  (cytosol)
   Genes: seq:SZO_15360 or lmoi:VV02_16325

5. limonene,NADPH:oxygen oxidoreductase, EC 1.14.13.107
   O2 + (+)-Limonene + NADPH + H+ → Limonene oxide + H2O + NADP  (cytosol)
   Genes: ncy:NOCYR_3944 or gpo:GPOL_c09000

6. (S)-limonene,NADH:oxygen oxidoreductase, EC 1.14.13.107
   Limonene + NADH + O2 + H+ → (4S)-Limonene-1,2-epoxide + H2O + NAD  (cytosol)
   Genes: ncy:NOCYR_3944 or gpo:GPOL_c09000

7. Limonene 1,2-Monooxygenase, EC 1.14.13.107
   NADH + O2 + H+ + (+)-Limonene → H2O + NAD + Limonene oxide  (cytosol)
   Genes: ncy:NOCYR_3944 or gpo:GPOL_c09000

8. (S)-limonene,NADPH:oxygen oxidoreductase, EC 1.14.13.107
   NADPH + O2 + H+ + Limonene → H2O + NADP + (4S)-Limonene-1,2-epoxide  (cytosol)
   Genes: ncy:NOCYR_3944 or gpo:GPOL_c09000

Genes: seq:SZO_15360, lmoi:VV02_16325, ncy:NOCYR_3944, gpo:GPOL_c09000

Subsystem: Limonene and pinene degradation